SRR9220794.asm1 (Gibbons-Lab/2021_microbiome_course_data): Riboflavin metabolism
Organism: an organism or community that the file does not name
3 reactions and 7 genes.
The model file names no subsystems; reactions are grouped by the subsystem or pathway that their identifiers have in BiGG, VMH, KEGG or MetaCyc, so a group may be only a fragment of its pathway.

reaction | equation | compartment | EC | gene rule | PMID
Acid phosphatase (FMN) | FMN C17H19N4O9P + H2O → Phosphate + Riboflavin C17H20N4O6 | cytosol | 3.1.3.102, 3.1.3.2 | k141_260_15 or k141_305_100 or k141_58_90 or k141_77_46 | -
GTP cyclohydrolase II | GTP + 3 H2O → 2 5 Diamino 6 hydroxy 4 5 phosphoribosylamino pyrimidine + Formate + 2 H+ + Diphosphate | cytosol | - | k141_280_23 or k141_62_32 | -
Diaminohydroxyphosphoribosylaminopyrimidine deaminase | 2 5 Diamino 6 hydroxy 4 5 phosphoribosylamino pyrimidine + H2O + H+ → 5-Amino-6-(5'-phosphoribosylamino)uracil + Ammonium | cytosol | - | k141_89_33 | -